KBase model GCF_000376585.1: genome-scale metabolic model of Wolbachia endosymbiont of Drosophila simulans wNo

The model has 694 reactions, 707 metabolites and 299 genes. Metabolites by compartment: cytosol 684, extracellular space 23.
The model file names no subsystems; reactions are grouped by the subsystem or pathway that their identifiers have in BiGG, VMH, KEGG or MetaCyc, so a group may be only a fragment of its pathway.

Subsystems (reactions, genes):
- Reactions with no subsystem: 193, 127
- Glycerophospholipid metabolism: 58, 10
- Fatty acid biosynthesis: 28, 7
- Pyrimidine metabolism: 25, 21
- Purine metabolism: 25, 17
- Exchange and demand reactions: 24, 0
- Porphyrin and chlorophyll metabolism: 19, 8
- Lipopolysaccharide biosynthesis: 18, 0
- Transport: 15, 12
- Ubiquinone and other terpenoid-quinone biosynthesis: 13, 7
- Terpenoid backbone biosynthesis: 12, 6
- Citrate cycle (TCA cycle): 10, 9
- Pantothenate and CoA biosynthesis: 10, 3
- Arginine and proline metabolism: 10, 4
- Lipopolysaccharide Biosynthesis / Recycling: 10, 0
- Phenylalanine, tyrosine and tryptophan biosynthesis: 10, 0
- Glycolysis / Gluconeogenesis: 9, 8
- Riboflavin metabolism: 9, 6
- Glycine, serine and threonine metabolism: 9, 5
- Folate biosynthesis: 8, 4
- Lysine biosynthesis: 8, 4
- Alanine, aspartate and glutamate metabolism: 8, 7
- Valine, leucine and isoleucine degradation: 8, 0
- Cysteine and methionine metabolism: 7, 2
- One carbon pool by folate: 6, 3
- Pentose phosphate pathway: 6, 4
- Thiamine metabolism: 6, 4
- Nicotinate and nicotinamide metabolism: 6, 1
- Peptidoglycan biosynthesis: 5, 2
- Vitamin B6 metabolism: 5, 3
- Cofactor and Prosthetic Group Biosynthesis: 5, 2
- Streptomycin biosynthesis: 5, 1
- Amino sugar and nucleotide sugar metabolism: 5, 5
- Tyrosine metabolism: 5, 0
- Inorganic Ion Transport and Metabolism: 4, 6
- Histidine metabolism: 4, 0
- Glutathione metabolism: 3, 3
- Transport, Inner Membrane: 3, 1
- Methane metabolism: 3, 2
- Carbon fixation in photosynthetic organisms: 3, 2
- D-Glutamine and D-glutamate metabolism: 3, 3
- Pyruvate metabolism: 3, 1
- Tryptophan metabolism: 3, 0
- Fatty Acid Degradation: 3, 0
- Oxidative Phosphorylation: 2, 5
- Transport, Vacuolar: 2, 1
- Inositol phosphate metabolism: 2, 1
- Citric Acid Cycle: 2, 3
- Phenylalanine metabolism: 2, 0
- superpathway of chorismate metabolism: 2, 0
- Aminobenzoate degradation: 2, 0
- Valine, leucine, and isoleucine metabolism: 2, 0
- Valine, leucine and isoleucine biosynthesis: 2, 0
- Benzoate degradation: 2, 0
- Caffeine metabolism: 2, 0
- Lipid A-core biosynthesis (E. coli K-12): 2, 0
- beta-Alanine metabolism: 2, 0
- (aminomethyl)phosphonate degradation: 1, 1
- Purine and Pyrimidine Biosynthesis: 1, 1
- superpathway of phospholipid biosynthesis I (bacteria): 1, 2
- superoxide radicals degradation: 1, 1
- Lysine degradation: 1, 0
- Oxidoreduction of electron transfer metabolites: 1, 15
- rubber biosynthesis: 1, 1
- Fructose and mannose metabolism: 1, 1
- ATP biosynthesis: 1, 5
- aerobic respiration I (cytochrome c): 1, 3
- Carbon fixation pathways in prokaryotes: 1, 3
- superpathway of cytosolic glycolysis (plants), pyruvate dehydrogenase and TCA cycle: 1, 3
- Channel-type facilitator: 1, 1
- Nucleotide Metabolism: 1, 1
- superpathway of histidine, purine, and pyrimidine biosynthesis: 1, 1
- Synthesis and degradation of ketone bodies: 1, 0
- 1,3-propanediol biosynthesis (engineered): 1, 0
- Teichoic acid biosynthesis: 1, 0
- Naphthalene degradation: 1, 0
- Transport, extracellular: 1, 0
- L-glutamate degradation V (via hydroxyglutarate): 1, 0
- trehalose biosynthesis I: 1, 0
- Fatty Acid Metabolism: 1, 0
- L-lysine biosynthesis I: 1, 0
- superpathway of (Kdo)2-lipid A biosynthesis: 1, 0
- Starch and sucrose metabolism: 1, 0
- Biosynthesis of vancomycin group antibiotics: 1, 0
- L-proline biosynthesis II (from arginine): 1, 0
- Glycerolipid metabolism: 1, 0
- Biosynthesis of siderophore group nonribosomal peptides: 1, 0
- superpathway of branched chain amino acid biosynthesis: 1, 0
- D-Alanine metabolism: 1, 0
- Glyoxylate and dicarboxylate metabolism: 1, 0
- C5-Branched dibasic acid metabolism: 1, 0
- Threonine and Lysine Metabolism: 1, 0
- Nitrogen metabolism: 1, 0

Biomass reaction GramNegativeBiomass auto biomass: 35.5403 H2O + 40.1102 ATP + 0.00309647 NAD + 0.00309647 NADP + 0.00309647 CoA + 0.00309647 FAD + 0.00309647 Pyridoxal phosphate + 0.00309647 S-Adenosyl-L-methionine + 0.219088 L-Glutamate + 0.00309647 Heme + 0.00309647 Mn2+ + 0.50987 Glycine + 0.00309647 Zn2+ + 0.427934 L-Alanine + 0.135407 GTP + 0.285438 L-Lysine + 0.200831 L-Aspartate + 0.00309647 GSH + 0.00309647 Sulfate + 0.246697 L-Arginine + 0.0841036 CTP + 0.219088 L-Glutamine + 0.179456 L-Serine + 0.00309647 TPP + 0.00309647 Cu2+ + 0.127801 L-Methionine + 0.0908319 UTP + 0.00309647 Ca2+ + 0.0472019 L-Tryptophan + 0.154519 L-Phenylalanine + 0.120677 L-Tyrosine + 0.0761465 L-Cysteine + 0.00309647 Tetrahydrofolate + 0.00309647 Cl- + 0.375389 L-Leucine + 0.0211508 dATP + 0.00309647 Putrescine + 0.0792636 L-Histidine + 0.184355 L-Proline + 0.200831 L-Asparagine + 0.00309647 Co2+ + 0.352233 L-Valine + 0.211073 L-Threonine + 0.00309647 Calomide + 0.00309647 10-Formyltetrahydrofolate + 0.00309647 K+ + 0.00309647 Riboflavin + 0.0108959 dGTP + 0.00309647 Mg + 0.00309647 Spermidine + 0.241799 L-Isoleucine + 0.00309647 5-Methyltetrahydrofolate + 0.0108959 dCTP + 0.0211508 TTP + 0.00309647 Siroheme + 0.0250106 Bactoprenyl diphosphate + 0.00309647 Fe2+ + 0.00309647 fe3 + 0.00309647 ACP + 0.00309647 2-Demethylmenaquinone 8 + 0.0250106 core oligosaccharide lipid A + 0.00309647 Menaquinone 8 + 0.010648 phosphatidylethanolamine dioctadecanoyl + 0.010648 Phosphatidylglycerol dioctadecanoyl + 0.00309647 Ubiquinone-8 + 0.0250106 Peptidoglycan polymer (n subunits) + 0.010648 Diisoheptadecanoylphosphatidylethanolamine + 0.010648 Dianteisoheptadecanoylphosphatidylethanolamine + 0.010648 Diisoheptadecanoylphosphatidylglycerol + 0.010648 Dianteisoheptadecanoylphosphatidylglycerol + 0.010648 Stearoylcardiolipin (B. subtilis) + 0.010648 Isoheptadecanoylcardiolipin (B. subtilis) + 0.010648 Anteisoheptadecanoylcardiolipin (B. subtilis) + Protein biosynthesis + DNA replication + RNA transcription => 40 ADP + 39.9969 Phosphate + 0.484611 PPi + 40 H+ + 0.00309647 Dimethylbenzimidazole + 0.00309647 Cobinamide + Biomass + 0.00309647 apo-ACP + 0.0250106 Peptidoglycan polymer (n-1 subunits)